Oxidative phosphorylation in Homo sapiens
Subsystem of blankName (kaist-sbml/BtaSBML2964), a genome-scale metabolic model of Homo sapiens. It holds 5 reactions and 8 genes.

reaction | equation | compartment | EC | gene rule | PMID
diphosphate phosphohydrolase | H2O + PPi => H+ + 2 Pi | endoplasmic reticulum | 3.6.1.1 | LHPP or PPA2 or PRUNE1 or PPA1 | 10542310, 16300924
diphosphate phosphohydrolase | H2O + PPi => H+ + 2 Pi | cytosol | 3.6.1.1 | LHPP or PPA2 or PRUNE1 or PPA1 | 10542310, 16300924
diphosphate phosphohydrolase | H2O + PPi => H+ + 2 Pi | peroxisome | 3.6.1.1 | LHPP or PPA2 or PRUNE1 or PPA1 | 10542310, 16300924
MAR06911 | FADH2 + ubiquinone <=> FAD + ubiquinol | mitochondria | 1.5.5.1 | ETFB or ETFA or SDHC or ETFDH | -
diphosphate phosphohydrolase | H2O + PPi => H+ + 2 Pi | mitochondria | 3.6.1.1 | LHPP or PPA2 or PRUNE1 or PPA1 | 10542310, 16300924